One subsystem of 1196162.3 (emmamglass/PATHGENN), a genome-scale metabolic model of Listeria monocytogenes serotype 4b str. 10-0809: 19 reactions and 30 genes.
The model file names no subsystems; reactions are grouped by the subsystem or pathway that their identifiers have in BiGG, VMH, KEGG or MetaCyc, so a group may be only a fragment of its pathway.
The model names genes by KEGG entries, such as cthm:CFE_0449. These are probably homologs, not this organism's own genes.

- 2-Oxosuccinamate + H2O <-> Oxaloacetate + NH3 in the cytosol. 2-Oxosuccinamate amidohydrolase (EC 3.5.1.-, 3.5.1.3), encoded by cthm:CFE_0449 or lmf:LMOf2365_0302 or liw:AX25_09275.
- 2-Oxoglutarate + L-Aspartate <-> L-Glutamate + Oxaloacetate in the cytosol. 2-oxoglutarate-glutamate aminotransferase (EC 2.6.1.1), encoded by lmf:LMOf2365_1926 or pfu:PF0522.
- L-Glutamate + H+ -> GABA + CO2 in the cytosol. GLUDC (EC 4.1.1.15), encoded by lmf:LMOf2365_2334 or lmf:LMOf2365_2405.
- H2O + NADP + L-Glutamate <-> NADPH + NH3 + 2-Oxoglutarate + H+ in the cytosol. Glutamate Dehydrogenase 2 (EC 1.4.1.3, 1.4.1.4), encoded by mbj:KQ51_01037 or lmf:LMOf2365_1758 or dpr:Despr_2778 or lmf:LMOf2365_0589 or lmf:LMOf2365_1757.
- 2-Oxoglutaramate + H2O <-> NH3 + 2-Oxoglutarate in the cytosol. 2-Oxoglutaramate amidohydrolase (EC 3.5.1.-, 3.5.1.111, 3.5.1.3), encoded by cthm:CFE_0449 or lmf:LMOf2365_0302 or liw:AX25_09275.
- 2-Oxoglutarate + L-Alanine <-> Pyruvate + L-Glutamate in the cytosol. ALT (EC 2.6.1.2), encoded by lrn:CMV25_06685.
- H2O + NAD + L-Alanine <-> Pyruvate + NADH + NH3 + H+ in the cytosol. L-Alanine:NAD+ oxidoreductase (deaminating) (EC 1.4.1.1), encoded by lmf:LMOf2365_1601.
- L-Glutamine + D-fructose-6-phosphate <-> L-Glutamate + D-Glucosamine phosphate in the cytosol. Glucosamine--Fructose-6-Phosphate Aminotransferase (Isomerizing) (EC 2.6.1.16), encoded by fop:FNB79_05205 or pseg:D3H65_15160 or lmc:Lm4b_00754.
- NADP + 2 L-Glutamate <-> NADPH + 2-Oxoglutarate + L-Glutamine + H+ in the cytosol. GOGAT (EC 1.4.1.13), encoded by lmf:LMOf2365_1758 or lmf:LMOf2365_1757.
- H2O + L-Glutamine -> NH3 + L-Glutamate in the cytosol. GLUN (EC 3.5.1.2, 3.5.1.38, 6.3.5.4), encoded by lmf:LMOf2365_1863 or lmf:LMOf2365_1864 or haxi:HAALTHF_04080n.
- ATP + NH3 + L-Glutamate -> ADP + Phosphate + L-Glutamine + H+ in the cytosol. Glutamate-Ammonia Ligase (EC 6.3.1.2), encoded by lmo:lmo1299.
- H2O + ATP + L-Aspartate + L-Glutamine -> PPi + AMP + L-Glutamate + 2 H+ + L-Asparagine in the cytosol. AS (EC 6.3.5.4), encoded by lmf:LMOf2365_1687.
- L-Asparagine + H2O -> NH3 + L-Aspartate in the cytosol. ASNN (EC 3.5.1.1, 3.5.1.38), encoded by lec:LGMK_02530 or lmo:lmo1940.
- L-Aspartate <-> NH3 + Fumarate in the cytosol. L-Aspartate ammonia-lyase (EC 3.5.1.38, 4.3.1.1), encoded by nev:NTE_00759.
- L-Argininosuccinate <-> L-Arginine + Fumarate in the cytosol. 2-(Nomega-L-arginino)succinate arginine-lyase (fumarate-forming) (EC 4.3.2.1), encoded by cbol:CGC65_22565 or lmf:LMOf2365_2123.
- ATP + L-Aspartate + Citrulline -> L-Argininosuccinate + PPi + AMP + 2 H+ in the cytosol. ARGSS (EC 6.3.4.5), encoded by lmf:LMOf2365_2122.
- H2O + O2 + L-Aspartate -> NH3 + H2O2 + Oxaloacetate in the cytosol. L-ASPARTATE-OXIDASE-RXN (EC 1.4.3.16, 1.4.3.2), encoded by lmf:LMOf2365_2048.
- 4-Oxobutanoate + H2O + NADP <-> NADPH + Succinate + 2 H+ in the cytosol. Succinate-Semialdehyde Dehydrogenase (Nad(P)+) (EC 1.2.1.16, 1.2.1.79), encoded by lmf:LMOf2365_0935.
- H2O + NAD + 4-Oxobutanoate <-> NADH + Succinate + 2 H+ in the cytosol. Succinate-semialdehyde dehydrogenase (EC 1.2.1.16, 1.2.1.24), encoded by lmf:LMOf2365_0935.

Subsystem: Alanine, aspartate and glutamate metabolism